Pathway: Biosynthesis of amino acids - Amycolatopsis japonica
KEGG pathway aja01230
Organism: Amycolatopsis japonica (Prokaryotes > Bacteria > Actinomycetota > Amycolatopsis)
The steps and any description are KEGG's general ones. This genome's genes are matched to them by orthology.
Class: Pathway map

This map presents a modular architecture of the biosynthesis pathways of twenty amino acids, which may be viewed as consisting of the core part and its extensions. The core part is the KEGG module for conversion of three-carbon compounds from glyceraldehyde-3P to pyruvate, together with the pathways around serine and glycine. This KEGG module is the most conserved one in the KEGG MODULE database and is found in almost all the completely sequenced genomes. The extensions are the pathways containing the reaction modules RM001, RM033, RM032, and RM002 for biosynthesis of branched-chain amino acids (left) and basic amino acids (bottom), and the pathways for biosynthesis of histidine and aromatic amino acids (top right). It is interesting to note that the so-called essential amino acids that cannot be synthesized in human and other organisms generally appear in these extensions. Furthermore, the bottom extension of basic amino acids appears to be most divergent containing multiple pathways for lysine biosynthesis and multiple gene sets for arginine biosynthesis.

Valine/isoleucine biosynthesis, pyruvate => valine / 2-oxobutanoate => isoleucine (module M00019, complete in this genome):
1. Pyruvate => (S)-2-Acetolactate. (S)-2-Acetolactate + CO2 <=> 2 Pyruvate (R00226, EC 2.2.1.6). Catalysed by acetolactate synthase I/II/III large subunit: ilvX (AJAP_05535), AJAP_05675, ilvB1 (AJAP_08235), ilvB (AJAP_25785), AJAP_37780; acetolactate synthase I/III small subunit: ilvH (AJAP_08240).
2. (S)-2-Acetolactate <=> 3-Hydroxy-3-methyl-2-oxobutanoic acid (R05071, EC 1.1.1.86). Catalysed by ketol-acid reductoisomerase: ilvC (AJAP_08245).
3. 3-Hydroxy-3-methyl-2-oxobutanoic acid => (R)-2,3-Dihydroxy-3-methylbutanoate. (R)-2,3-Dihydroxy-3-methylbutanoate + NADP+ <=> 3-Hydroxy-3-methyl-2-oxobutanoic acid + NADPH + H+ (R04440, EC 1.1.1.86). Catalysed by ketol-acid reductoisomerase: ilvC.
* Alternative to steps 2-3: (S)-2-Acetolactate => (R)-2,3-Dihydroxy-3-methylbutanoate. (R)-2,3-Dihydroxy-3-methylbutanoate + NADP+ <=> (S)-2-Acetolactate + NADPH + H+ (R04439, EC 1.1.1.86). Catalysed by ketol-acid reductoisomerase: ilvC.
4. (R)-2,3-Dihydroxy-3-methylbutanoate => 3-Methyl-2-oxobutanoic acid. (R)-2,3-Dihydroxy-3-methylbutanoate <=> 3-Methyl-2-oxobutanoic acid + H2O (R04441, EC 4.2.1.9). Catalysed by dihydroxy-acid dehydratase: ilvD3 (AJAP_08225), ilvD (AJAP_21135).
5. 3-Methyl-2-oxobutanoic acid <=> L-Valine. L-Valine + 2-Oxoglutarate <=> 3-Methyl-2-oxobutanoic acid + L-Glutamate (R01214, EC 2.6.1.42). Catalysed by branched-chain amino acid aminotransferase: ilvE (AJAP_10725).
6. New starting compound: 2-Oxobutanoate => (S)-2-Aceto-2-hydroxybutanoate. Pyruvate + 2-Oxobutanoate <=> (S)-2-Aceto-2-hydroxybutanoate + CO2 (R08648, EC 2.2.1.6). Catalysed by acetolactate synthase I/II/III large subunit: ilvX, AJAP_05675, ilvB1, ilvB, AJAP_37780; acetolactate synthase I/III small subunit: ilvH.
7. (S)-2-Aceto-2-hydroxybutanoate <=> (R)-3-Hydroxy-3-methyl-2-oxopentanoate (R05069, EC 1.1.1.86). Catalysed by ketol-acid reductoisomerase: ilvC.
8. (R)-3-Hydroxy-3-methyl-2-oxopentanoate => (R)-2,3-Dihydroxy-3-methylpentanoate. (R)-2,3-Dihydroxy-3-methylpentanoate + NADP+ <=> (R)-3-Hydroxy-3-methyl-2-oxopentanoate + NADPH + H+ (R05068, EC 1.1.1.86). Catalysed by ketol-acid reductoisomerase: ilvC.
9. (R)-2,3-Dihydroxy-3-methylpentanoate => (S)-3-Methyl-2-oxopentanoic acid. (R)-2,3-Dihydroxy-3-methylpentanoate <=> (S)-3-Methyl-2-oxopentanoic acid + H2O (R05070, EC 4.2.1.9). Catalysed by dihydroxy-acid dehydratase: ilvD3, ilvD.
10. (S)-3-Methyl-2-oxopentanoic acid <=> L-Isoleucine. L-Isoleucine + 2-Oxoglutarate <=> (S)-3-Methyl-2-oxopentanoic acid + L-Glutamate (R02199, EC 2.6.1.42). Catalysed by branched-chain amino acid aminotransferase: ilvE.

Lysine biosynthesis, succinyl-DAP pathway, aspartate => lysine (module M00016, complete in this genome):
1. L-Aspartate => 4-Phospho-L-aspartate. ATP + L-Aspartate <=> ADP + 4-Phospho-L-aspartate (R00480, EC 2.7.2.4). Catalysed by aspartate kinase: AJAP_18745, ask (AJAP_39910).
2. 4-Phospho-L-aspartate => L-Aspartate 4-semialdehyde. L-Aspartate 4-semialdehyde + Orthophosphate + NADP+ <=> 4-Phospho-L-aspartate + NADPH + H+ (R02291, EC 1.2.1.11). Catalysed by aspartate-semialdehyde dehydrogenase: asd (AJAP_39905).
3. L-Aspartate 4-semialdehyde => (2S,4S)-4-Hydroxy-2,3,4,5-tetrahydrodipicolinate. L-Aspartate 4-semialdehyde + Pyruvate <=> (2S,4S)-4-Hydroxy-2,3,4,5-tetrahydrodipicolinate + H2O (R10147, EC 4.3.3.7). Catalysed by 4-hydroxy-tetrahydrodipicolinate synthase: dapA (AJAP_19150), dapA2 (AJAP_27640), kdgD (AJAP_40305).
4. (2S,4S)-4-Hydroxy-2,3,4,5-tetrahydrodipicolinate => 2,3,4,5-Tetrahydrodipicolinate. 2,3,4,5-Tetrahydrodipicolinate + NAD+ + H2O <=> (2S,4S)-4-Hydroxy-2,3,4,5-tetrahydrodipicolinate + NADH + H+ (R04198, EC 1.17.1.8). Catalysed by 4-hydroxy-tetrahydrodipicolinate reductase: dapB (AJAP_27705). Alternatively: 2,3,4,5-Tetrahydrodipicolinate + NADP+ + H2O <=> (2S,4S)-4-Hydroxy-2,3,4,5-tetrahydrodipicolinate + NADPH + H+ (R04199, EC 1.17.1.8). Catalysed by 4-hydroxy-tetrahydrodipicolinate reductase: dapB.
5. 2,3,4,5-Tetrahydrodipicolinate => N-Succinyl-2-L-amino-6-oxoheptanedioate. Succinyl-CoA + 2,3,4,5-Tetrahydrodipicolinate + H2O <=> CoA + N-Succinyl-2-L-amino-6-oxoheptanedioate (R04365, EC 2.3.1.117). Catalysed by 2,3,4,5-tetrahydropyridine-2,6-dicarboxylate N-succinyltransferase: dapD (AJAP_34490).
6. N-Succinyl-2-L-amino-6-oxoheptanedioate => N-Succinyl-LL-2,6-diaminoheptanedioate. N-Succinyl-LL-2,6-diaminoheptanedioate + 2-Oxoglutarate <=> N-Succinyl-2-L-amino-6-oxoheptanedioate + L-Glutamate (R04475, EC 2.6.1.17). Catalysed by acetylornithine/N-succinyldiaminopimelate aminotransferase: argD (AJAP_14210); N-succinyldiaminopimelate aminotransferase: dapC (AJAP_37470).
7. N-Succinyl-LL-2,6-diaminoheptanedioate => LL-2,6-Diaminoheptanedioate. N-Succinyl-LL-2,6-diaminoheptanedioate + H2O <=> Succinate + LL-2,6-Diaminoheptanedioate (R02734, EC 3.5.1.18). Catalysed by succinyl-diaminopimelate desuccinylase: AJAP_12130, dapE (AJAP_34480).
8. LL-2,6-Diaminoheptanedioate <=> meso-2,6-Diaminoheptanedioate (R02735, EC 5.1.1.7). Catalysed by diaminopimelate epimerase: dapF (AJAP_27065).
9. meso-2,6-Diaminoheptanedioate => L-Lysine. meso-2,6-Diaminoheptanedioate <=> L-Lysine + CO2 (R00451, EC 4.1.1.20). Catalysed by diaminopimelate decarboxylase: lysA (AJAP_06020), AJAP_08430, lysA2 (AJAP_40325).

Histidine biosynthesis, PRPP => histidine (module M00026, complete in this genome):
1. 5-Phospho-alpha-D-ribose 1-diphosphate => 1-(5-Phospho-D-ribosyl)-ATP. 1-(5-Phospho-D-ribosyl)-ATP + Diphosphate <=> ATP + 5-Phospho-alpha-D-ribose 1-diphosphate (R01071, EC 2.4.2.17). Catalysed by ATP phosphoribosyltransferase: hisG (AJAP_20135).
2. 1-(5-Phospho-D-ribosyl)-ATP => Phosphoribosyl-AMP. 1-(5-Phospho-D-ribosyl)-ATP + H2O <=> Phosphoribosyl-AMP + Diphosphate (R04035, EC 3.6.1.31). Catalysed by phosphoribosyl-ATP pyrophosphohydrolase: hisE (AJAP_20140).
3. Phosphoribosyl-AMP => 5-(5-Phospho-D-ribosylaminoformimino)-1-(5-phosphoribosyl)-imidazole-4-carboxamide. Phosphoribosyl-AMP + H2O <=> 5-(5-Phospho-D-ribosylaminoformimino)-1-(5-phosphoribosyl)-imidazole-4-carboxamide (R04037, EC 3.5.4.19). Catalysed by phosphoribosyl-AMP cyclohydrolase: AJAP_11270.
4. 5-(5-Phospho-D-ribosylaminoformimino)-1-(5-phosphoribosyl)-imidazole-4-carboxamide <=> N-(5'-Phospho-D-1'-ribulosylformimino)-5-amino-1-(5''-phospho-D-ribosyl)-4-imidazolecarboxamide (R04640, EC 5.3.1.16). Catalysed by phosphoribosyl isomerase A: hisA (AJAP_11210).
5. N-(5'-Phospho-D-1'-ribulosylformimino)-5-amino-1-(5''-phospho-D-ribosyl)-4-imidazolecarboxamide => D-erythro-1-(Imidazol-4-yl)glycerol 3-phosphate. N-(5'-Phospho-D-1'-ribulosylformimino)-5-amino-1-(5''-phospho-D-ribosyl)-4-imidazolecarboxamide + L-Glutamine <=> D-erythro-1-(Imidazol-4-yl)glycerol 3-phosphate + 1-(5'-Phosphoribosyl)-5-amino-4-imidazolecarboxamide + L-Glutamate (R04558, EC 4.3.2.10). Catalysed by imidazole glycerol-phosphate synthase subunit HisF: hisF (AJAP_11260); imidazole glycerol-phosphate synthase subunit HisH: hisH (AJAP_11205).
6. D-erythro-1-(Imidazol-4-yl)glycerol 3-phosphate => 3-(Imidazol-4-yl)-2-oxopropyl phosphate. D-erythro-1-(Imidazol-4-yl)glycerol 3-phosphate <=> 3-(Imidazol-4-yl)-2-oxopropyl phosphate + H2O (R03457, EC 4.2.1.19). Catalysed by imidazoleglycerol-phosphate dehydratase: hisB (AJAP_11130).
7. 3-(Imidazol-4-yl)-2-oxopropyl phosphate => L-Histidinol phosphate. L-Histidinol phosphate + 2-Oxoglutarate <=> 3-(Imidazol-4-yl)-2-oxopropyl phosphate + L-Glutamate (R03243, EC 2.6.1.9). Catalysed by histidinol-phosphate aminotransferase: pat (AJAP_01525), hisC (AJAP_11125), AJAP_31065.
8. L-Histidinol phosphate => L-Histidinol. L-Histidinol phosphate + H2O <=> L-Histidinol + Orthophosphate (R03013, EC 3.1.3.15). Catalysed by histidinol-phosphatase: hisN (AJAP_34745).
9. L-Histidinol => L-Histidinal. L-Histidinol + NAD+ <=> L-Histidinal + NADH + H+ (R03012, EC 1.1.1.23). Catalysed by histidinol dehydrogenase: hisD (AJAP_11120).
10. L-Histidinal => L-Histidine. L-Histidinal + H2O + NAD+ <=> L-Histidine + NADH + H+ (R01163, EC 1.1.1.23). Catalysed by histidinol dehydrogenase: hisD.

Glycolysis, core module involving three-carbon compounds (module M00002, complete in this genome):
1. Glycerone phosphate <=> D-Glyceraldehyde 3-phosphate. D-Glyceraldehyde 3-phosphate <=> Glycerone phosphate (R01015, EC 5.3.1.1). Catalysed by triosephosphate isomerase (TIM): tpiA (AJAP_24855).
2. D-Glyceraldehyde 3-phosphate <=> 3-Phospho-D-glyceroyl phosphate. D-Glyceraldehyde 3-phosphate + Orthophosphate + NAD+ <=> 3-Phospho-D-glyceroyl phosphate + NADH + H+ (R01061, EC 1.2.1.12). Catalysed by glyceraldehyde 3-phosphate dehydrogenase (phosphorylating): gapA (AJAP_24865).
3. 3-Phospho-D-glyceroyl phosphate <=> 3-Phospho-D-glycerate. ATP + 3-Phospho-D-glycerate <=> ADP + 3-Phospho-D-glyceroyl phosphate (R01512, EC 2.7.2.3). Catalysed by phosphoglycerate kinase: pgk (AJAP_24860).
4. 3-Phospho-D-glycerate <=> 2-Phospho-D-glycerate. 2-Phospho-D-glycerate <=> 3-Phospho-D-glycerate (R01518, EC 5.4.2.11). Catalysed by 2,3-bisphosphoglycerate-dependent phosphoglycerate mutase: AJAP_34785, gpmA (AJAP_37330).
5. 2-Phospho-D-glycerate <=> Phosphoenolpyruvate. 2-Phospho-D-glycerate <=> Phosphoenolpyruvate + H2O (R00658, EC 4.2.1.11). Catalysed by enolase 1/2/3: eno1 (AJAP_04190), eno2 (AJAP_15830).
6. Phosphoenolpyruvate => Pyruvate. ATP + Pyruvate <=> ADP + Phosphoenolpyruvate (R00200, EC 2.7.1.40). Catalysed by pyruvate kinase: pyk (AJAP_26670).

Threonine biosynthesis, aspartate => homoserine => threonine (module M00018, complete in this genome):
1. L-Aspartate => 4-Phospho-L-aspartate. Reaction R00480 (AJAP_18745, ask), as in step 1 of module M00016.
2. 4-Phospho-L-aspartate => L-Aspartate 4-semialdehyde. Reaction R02291 (asd), as in step 2 of module M00016.
3. L-Aspartate 4-semialdehyde => L-Homoserine. L-Homoserine + NAD+ <=> L-Aspartate 4-semialdehyde + NADH + H+ (R01773, EC 1.1.1.3). Catalysed by homoserine dehydrogenase: hom (AJAP_06025). Alternatively: L-Homoserine + NADP+ <=> L-Aspartate 4-semialdehyde + NADPH + H+ (R01775, EC 1.1.1.3). Catalysed by homoserine dehydrogenase: hom.
4. L-Homoserine => O-Phospho-L-homoserine. ATP + L-Homoserine <=> ADP + O-Phospho-L-homoserine (R01771, EC 2.7.1.39). Catalysed by homoserine kinase: thrB (AJAP_06035).
5. O-Phospho-L-homoserine => L-Threonine. O-Phospho-L-homoserine + H2O <=> L-Threonine + Orthophosphate (R01466, EC 4.2.3.1). Catalysed by threonine synthase: thrC (AJAP_06030), AJAP_29435.

Ornithine biosynthesis, glutamate => ornithine (module M00028, complete in this genome):
1. L-Glutamate => N-Acetyl-L-glutamate. Acetyl-CoA + L-Glutamate <=> CoA + N-Acetyl-L-glutamate (R00259, EC 2.3.1.1). Catalysed by amino-acid N-acetyltransferase: argA (AJAP_27545); glutamate N-acetyltransferase / amino-acid N-acetyltransferase: argJ (AJAP_14200); N-acetylglutamate synthase: AJAP_34525.
2. N-Acetyl-L-glutamate => N-Acetyl-L-glutamate 5-phosphate. ATP + N-Acetyl-L-glutamate <=> ADP + N-Acetyl-L-glutamate 5-phosphate (R02649, EC 2.7.2.8). Catalysed by acetylglutamate kinase: argB (AJAP_14205).
3. N-Acetyl-L-glutamate 5-phosphate => N-Acetyl-L-glutamate 5-semialdehyde. N-Acetyl-L-glutamate 5-semialdehyde + Orthophosphate + NADP+ <=> N-Acetyl-L-glutamate 5-phosphate + NADPH + H+ (R03443, EC 1.2.1.38). Catalysed by N-acetyl-gamma-glutamyl-phosphate reductase: argC (AJAP_14195).
4. N-Acetyl-L-glutamate 5-semialdehyde => N-Acetylornithine. N-Acetylornithine + 2-Oxoglutarate <=> N-Acetyl-L-glutamate 5-semialdehyde + L-Glutamate (R02283, EC 2.6.1.11). Catalysed by acetylornithine/N-succinyldiaminopimelate aminotransferase: argD.
5. N-Acetylornithine => L-Ornithine. N-Acetylornithine + L-Glutamate <=> L-Ornithine + N-Acetyl-L-glutamate (R02282, EC 2.3.1.35). Catalysed by glutamate N-acetyltransferase / amino-acid N-acetyltransferase: argJ.

Pentose phosphate pathway, non-oxidative phase, fructose-6P => ribose-5P (module M00007, complete in this genome):
1. D-Fructose 6-phosphate + D-Glyceraldehyde 3-phosphate <=> D-Erythrose 4-phosphate + D-Xylulose 5-phosphate (R01067, EC 2.2.1.1). Catalysed by transketolase: fas2 (AJAP_11180), tkt (AJAP_24810).
2. D-Erythrose 4-phosphate + D-Fructose 6-phosphate <=> Sedoheptulose 7-phosphate + D-Glyceraldehyde 3-phosphate. Sedoheptulose 7-phosphate + D-Glyceraldehyde 3-phosphate <=> D-Erythrose 4-phosphate + D-Fructose 6-phosphate (R08575, EC 2.2.1.2). Catalysed by transaldolase: tal (AJAP_24815).
3. Sedoheptulose 7-phosphate + D-Glyceraldehyde 3-phosphate <=> D-Ribose 5-phosphate + D-Xylulose 5-phosphate (R01641, EC 2.2.1.1). Catalysed by transketolase: fas2, tkt.
4. D-Xylulose 5-phosphate <=> D-Ribulose 5-phosphate. D-Ribulose 5-phosphate <=> D-Xylulose 5-phosphate (R01529, EC 5.1.3.1). Catalysed by ribulose-phosphate 3-epimerase: rpe (AJAP_25030).
5. D-Ribulose 5-phosphate <=> D-Ribose 5-phosphate. D-Ribose 5-phosphate <=> D-Ribulose 5-phosphate (R01056, EC 5.3.1.6). Catalysed by ribose 5-phosphate isomerase B: AJAP_06835, AJAP_29895.

Serine biosynthesis, glycerate-3P => serine (module M00020, complete in this genome):
1. 3-Phospho-D-glycerate <=> 3-Phosphonooxypyruvate. 3-Phospho-D-glycerate + NAD+ <=> 3-Phosphonooxypyruvate + NADH + H+ (R01513, EC 1.1.1.95). Catalysed by D-3-phosphoglycerate dehydrogenase / 2-oxoglutarate reductase: serA (AJAP_08285), AJAP_38985.
2. 3-Phosphonooxypyruvate <=> O-Phospho-L-serine. O-Phospho-L-serine + 2-Oxoglutarate <=> 3-Phosphonooxypyruvate + L-Glutamate (R04173, EC 2.6.1.52). Catalysed by phosphoserine aminotransferase: serC (AJAP_02750).
3. O-Phospho-L-serine => L-Serine. O-Phospho-L-serine + H2O <=> L-Serine + Orthophosphate (R00582, EC 3.1.3.3). Catalysed by phosphoserine phosphatase: serB (AJAP_06425).

Citrate cycle, first carbon oxidation, oxaloacetate => 2-oxoglutarate (module M00010, complete in this genome):
1. Oxaloacetate + Acetyl-CoA => Citrate. Citrate + CoA <=> Acetyl-CoA + H2O + Oxaloacetate (R00351, EC 2.3.3.1). Catalysed by citrate synthase: citA (AJAP_02815), gltA2 (AJAP_02985).
2. Citrate => Isocitrate. Citrate <=> cis-Aconitate + H2O (R01325, EC 4.2.1.3). Catalysed by aconitate hydratase: acnA (AJAP_20335). Then: Isocitrate <=> cis-Aconitate + H2O (R01900, EC 4.2.1.3). Catalysed by aconitate hydratase: acnA. Alternatively: Citrate <=> Isocitrate (R01324, EC 4.2.1.3). Catalysed by aconitate hydratase: acnA.
3. Isocitrate => 2-Oxoglutarate. Isocitrate + NADP+ <=> Oxalosuccinate + NADPH + H+ (R01899, EC 1.1.1.42). Catalysed by isocitrate dehydrogenase: icd (AJAP_35390). Then: Oxalosuccinate <=> 2-Oxoglutarate + CO2 (R00268, EC 1.1.1.42). Catalysed by isocitrate dehydrogenase: icd. Alternatively: Isocitrate + NADP+ <=> 2-Oxoglutarate + CO2 + NADPH + H+ (R00267, EC 1.1.1.42). Catalysed by isocitrate dehydrogenase: icd.

Proline biosynthesis, glutamate => proline (module M00015, complete in this genome):
1. L-Glutamate => L-Glutamyl 5-phosphate. ATP + L-Glutamate <=> ADP + L-Glutamyl 5-phosphate (R00239, EC 2.7.2.11). Catalysed by glutamate 5-kinase: AJAP_19450, proB (AJAP_29500).
2. L-Glutamyl 5-phosphate => L-Glutamate 5-semialdehyde. L-Glutamate 5-semialdehyde + Orthophosphate + NADP+ <=> L-Glutamyl 5-phosphate + NADPH + H+ (R03313, EC 1.2.1.41). Catalysed by glutamate-5-semialdehyde dehydrogenase: AJAP_07585, proA (AJAP_19445).
3. L-Glutamate 5-semialdehyde => (S)-1-Pyrroline-5-carboxylate. L-Glutamate 5-semialdehyde <=> (S)-1-Pyrroline-5-carboxylate + H2O (R03314). Non-enzymatic.
4. (S)-1-Pyrroline-5-carboxylate => L-Proline. L-Proline + NADP+ <=> (S)-1-Pyrroline-5-carboxylate + NADPH + H+ (R01251, EC 1.5.1.2). Catalysed by pyrroline-5-carboxylate reductase: AJAP_19075, proC (AJAP_37285).

Arginine biosynthesis, ornithine => arginine (module M00844, complete in this genome):
1. Carbamoyl phosphate + L-Ornithine => L-Citrulline. Carbamoyl phosphate + L-Ornithine <=> Orthophosphate + L-Citrulline (R01398, EC 2.1.3.3). Catalysed by ornithine carbamoyltransferase: argF (AJAP_14215), AJAP_19300, AJAP_22540.
2. L-Citrulline + L-Aspartate => N-(L-Arginino)succinate. ATP + L-Citrulline + L-Aspartate <=> AMP + Diphosphate + N-(L-Arginino)succinate (R01954, EC 6.3.4.5). Catalysed by argininosuccinate synthase: argG (AJAP_28740).
3. N-(L-Arginino)succinate => L-Arginine + Fumarate. N-(L-Arginino)succinate <=> Fumarate + L-Arginine (R01086, EC 4.3.2.1). Catalysed by argininosuccinate lyase: argH (AJAP_14230).

Methionine biosynthesis, aspartate => homoserine => methionine (module M00017, partly present):
1. L-Aspartate => 4-Phospho-L-aspartate. Reaction R00480 (AJAP_18745, ask), as in step 1 of module M00016.
2. 4-Phospho-L-aspartate => L-Aspartate 4-semialdehyde. Reaction R02291 (asd), as in step 2 of module M00016.
3. L-Aspartate 4-semialdehyde => L-Homoserine. Reaction R01773 (hom), as in step 3 of module M00018. Alternatively: Reaction R01775 (hom), as in step 3 of module M00018.
4. L-Homoserine => O-Succinyl-L-homoserine. Succinyl-CoA + L-Homoserine <=> CoA + O-Succinyl-L-homoserine (R01777, EC 2.3.1.46). Catalysed by homoserine O-acetyltransferase/O-succinyltransferase: metX (AJAP_05405).
5. O-Succinyl-L-homoserine => L-Cystathionine. O-Succinyl-L-homoserine + L-Cysteine <=> L-Cystathionine + Succinate (R03260, EC 2.5.1.48). Catalysed by cystathionine gamma-synthase: AJAP_00290, metB (AJAP_04470).
6. From the product of step 3: L-Homoserine => O-Phospho-L-homoserine. Reaction R01771 (thrB), as in step 4 of module M00018.
7. O-Phospho-L-homoserine => L-Cystathionine. Reaction R13363. No gene is listed for this step.
8. L-Cystathionine => L-Homocysteine. Reaction R01286. No gene is listed for this step.
9. L-Homocysteine => L-Methionine. 5-Methyltetrahydrofolate + L-Homocysteine <=> Tetrahydrofolate + L-Methionine (R00946, EC 2.1.1.13). Catalysed by 5-methyltetrahydrofolate--homocysteine methyltransferase: metH (AJAP_10110). Alternatively: 5-Methyltetrahydropteroyltri-L-glutamate + L-Homocysteine <=> Tetrahydropteroyltri-L-glutamate + L-Methionine (R04405, EC 2.1.1.14). Catalysed by 5-methyltetrahydropteroyltriglutamate--homocysteine methyltransferase: metE (AJAP_24540).

Shikimate pathway, phosphoenolpyruvate + erythrose-4P => chorismate (module M00022, partly present):
1. Phosphoenolpyruvate + D-Erythrose 4-phosphate => 2-Dehydro-3-deoxy-D-arabino-heptonate 7-phosphate. Phosphoenolpyruvate + D-Erythrose 4-phosphate + H2O <=> 2-Dehydro-3-deoxy-D-arabino-heptonate 7-phosphate + Orthophosphate (R01826, EC 2.5.1.54). Catalysed by 3-deoxy-7-phosphoheptulonate synthase: aroG1 (AJAP_11380), aroG2 (AJAP_21390), AJAP_22600, aroG3 (AJAP_26715), aroG4 (AJAP_31985), phzC (AJAP_35470).
2. 2-Dehydro-3-deoxy-D-arabino-heptonate 7-phosphate => 3-Dehydroquinate. 2-Dehydro-3-deoxy-D-arabino-heptonate 7-phosphate <=> 3-Dehydroquinate + Orthophosphate (R03083, EC 4.2.3.4). Catalysed by 3-dehydroquinate synthase: aroB (AJAP_25180).
3. 3-Dehydroquinate => 3-Dehydroshikimate. 3-Dehydroquinate <=> 3-Dehydroshikimate + H2O (R03084, EC 4.2.1.10). Catalysed by 3-dehydroquinate dehydratase II: AJAP_25175.
4. 3-Dehydroshikimate => Shikimate. Reaction R02413. No gene is listed for this step.
5. Shikimate => Shikimate 3-phosphate. ATP + Shikimate <=> ADP + Shikimate 3-phosphate (R02412, EC 2.7.1.71). Catalysed by shikimate kinase: aroK (AJAP_25190).
6. Shikimate 3-phosphate => 5-O-(1-Carboxyvinyl)-3-phosphoshikimate. Phosphoenolpyruvate + Shikimate 3-phosphate <=> Orthophosphate + 5-O-(1-Carboxyvinyl)-3-phosphoshikimate (R03460, EC 2.5.1.19). Catalysed by 3-phosphoshikimate 1-carboxyvinyltransferase: AJAP_06170, aroA2 (AJAP_14330).
7. 5-O-(1-Carboxyvinyl)-3-phosphoshikimate => Chorismate. 5-O-(1-Carboxyvinyl)-3-phosphoshikimate <=> Chorismate + Orthophosphate (R01714, EC 4.2.3.5). Catalysed by chorismate synthase: aroC (AJAP_25195).

Tryptophan biosynthesis, chorismate => tryptophan (module M00023, partly present):
1. Chorismate => Anthranilate. Chorismate + Ammonia <=> Anthranilate + Pyruvate + H2O (R00985, EC 4.1.3.27). Catalysed by anthranilate synthase component I: trpE (AJAP_11295). Alternatively: Chorismate + L-Glutamine <=> Anthranilate + Pyruvate + L-Glutamate (R00986, EC 4.1.3.27). Catalysed by anthranilate synthase component I: trpE.
2. Anthranilate => N-(5-Phospho-D-ribosyl)anthranilate. N-(5-Phospho-D-ribosyl)anthranilate + Diphosphate <=> Anthranilate + 5-Phospho-alpha-D-ribose 1-diphosphate (R01073, EC 2.4.2.18). Catalysed by anthranilate phosphoribosyltransferase: trpD (AJAP_10830).
3. N-(5-Phospho-D-ribosyl)anthranilate <=> 1-(2-Carboxyphenylamino)-1-deoxy-D-ribulose 5-phosphate (R03509, EC 5.3.1.24). Catalysed by phosphoribosyl isomerase A: hisA.
4. 1-(2-Carboxyphenylamino)-1-deoxy-D-ribulose 5-phosphate => Indoleglycerol phosphate. 1-(2-Carboxyphenylamino)-1-deoxy-D-ribulose 5-phosphate <=> Indoleglycerol phosphate + CO2 + H2O (R03508, EC 4.1.1.48). Catalysed by indole-3-glycerol phosphate synthase: trpC (AJAP_11305).
5. Indoleglycerol phosphate => L-Tryptophan. L-Serine + Indoleglycerol phosphate <=> L-Tryptophan + D-Glyceraldehyde 3-phosphate + H2O (R02722, EC 4.2.1.20). Catalysed by tryptophan synthase alpha chain: trpA (AJAP_11315); tryptophan synthase beta chain: trpB (AJAP_11310); tryptophan synthase beta chain: trpB2 (AJAP_30845).

Phenylalanine biosynthesis, chorismate => phenylpyruvate => phenylalanine (module M00024, partly present):
1. Chorismate <=> Prephenate (R01715, EC 5.4.99.5). Catalysed by chorismate mutase: AJAP_33775, AJAP_35725.
2. Prephenate => Phenylpyruvate. Prephenate <=> Phenylpyruvate + H2O + CO2 (R01373, EC 4.2.1.51, 4.2.1.91). Catalysed by cyclohexadienyl dehydratase: pheC (AJAP_02335); prephenate dehydratase: pheA (AJAP_00950).
3. Phenylpyruvate => L-Phenylalanine. L-Phenylalanine + 2-Oxoglutarate <=> Phenylpyruvate + L-Glutamate (R00694, EC 2.6.1.1, 2.6.1.9). Catalysed by aspartate aminotransferase: aspC (AJAP_36540); histidinol-phosphate aminotransferase: pat, hisC, AJAP_31065.

Tyrosine biosynthesis, chorismate => HPP => tyrosine (module M00025, partly present):
1. Chorismate => Prephenate. Reaction R01715 (AJAP_33775, AJAP_35725), as in step 1 of module M00024.
2. Prephenate => 3-(4-Hydroxyphenyl)pyruvate. Prephenate + NAD+ <=> 3-(4-Hydroxyphenyl)pyruvate + CO2 + NADH + H+ (R01728, EC 1.3.1.12). Catalysed by prephenate dehydrogenase: AJAP_01755, AJAP_32155.
3. 3-(4-Hydroxyphenyl)pyruvate => L-Tyrosine. L-Tyrosine + 2-Oxoglutarate <=> 3-(4-Hydroxyphenyl)pyruvate + L-Glutamate (R00734, EC 2.6.1.1, 2.6.1.9). Catalysed by aspartate aminotransferase: aspC; histidinol-phosphate aminotransferase: pat, hisC, AJAP_31065.

Isoleucine biosynthesis, pyruvate => 2-oxobutanoate (module M00535, partly present):
1. Pyruvate => (R)-2-Methylmalate. Reaction R07399. No gene is listed for this step.
2. (R)-2-Methylmalate => 2-Methylmaleate. (R)-2-Methylmalate <=> 2-Methylmaleate + H2O (R03896, EC 4.2.1.35). Catalysed by 3-isopropylmalate/(R)-2-methylmalate dehydratase large subunit: leuC (AJAP_08680); 3-isopropylmalate/(R)-2-methylmalate dehydratase small subunit: leuD (AJAP_08685).
3. 2-Methylmaleate => D-erythro-3-Methylmalate. 2-Methylmaleate + H2O <=> D-erythro-3-Methylmalate (R03898, EC 4.2.1.35). Catalysed by 3-isopropylmalate/(R)-2-methylmalate dehydratase large subunit: leuC; 3-isopropylmalate/(R)-2-methylmalate dehydratase small subunit: leuD.
4. D-erythro-3-Methylmalate => 2-Oxobutanoate. 2-Oxobutanoate + CO2 + NADH + H+ <=> D-erythro-3-Methylmalate + NAD+ (R00994, EC 1.1.1.85). Catalysed by 3-isopropylmalate dehydrogenase: leuB (AJAP_08295).

Formaldehyde assimilation, ribulose monophosphate pathway (module M00345, partly present):
1. D-Ribulose 5-phosphate + Formaldehyde <=> D-arabino-Hex-3-ulose 6-phosphate. Reaction R05338. No gene is listed for this step.
2. D-arabino-Hex-3-ulose 6-phosphate <=> D-Fructose 6-phosphate. Reaction R05339. No gene is listed for this step.
3. D-Fructose 6-phosphate <=> D-Fructose 1,6-bisphosphate. ATP + D-Fructose 6-phosphate <=> ADP + D-Fructose 1,6-bisphosphate (R00756, EC 2.7.1.11). Catalysed by ATP-dependent phosphofructokinase / diphosphate-dependent phosphofructokinase: pfp (AJAP_26710).
4. D-Fructose 1,6-bisphosphate <=> D-Glyceraldehyde 3-phosphate. D-Fructose 1,6-bisphosphate <=> Glycerone phosphate + D-Glyceraldehyde 3-phosphate (R01068, EC 4.1.2.13). Catalysed by fructose-bisphosphate aldolase, class II: agaY (AJAP_13540), fba (AJAP_40945).

Further reactions:
* L-Threonine => 2-Oxobutanoate. L-Threonine <=> 2-Oxobutanoate + Ammonia (R00996, EC 4.3.1.19). Catalysed by threonine dehydratase: AJAP_02165, ilvA (AJAP_08010), AJAP_09400, AJAP_40100.
* L-Methionine => S-Adenosyl-L-methionine. Orthophosphate + Diphosphate + S-Adenosyl-L-methionine <=> ATP + L-Methionine + H2O (R00177, EC 2.5.1.6). Catalysed by S-adenosylmethionine synthetase: metK (AJAP_25080).
* L-Arginine => L-Ornithine + Urea. L-Arginine + H2O <=> L-Ornithine + Urea (R00551, EC 3.5.3.1). Catalysed by arginase: AJAP_08880, AJAP_30850.
* L-Arogenate => L-Phenylalanine. L-Arogenate <=> L-Phenylalanine + H2O + CO2 (R00691, EC 4.2.1.51, 4.2.1.91). Catalysed by cyclohexadienyl dehydratase: pheC; prephenate dehydratase: pheA.
* L-Serine + L-Homocysteine => L-Cystathionine. L-Serine + L-Homocysteine <=> L-Cystathionine + H2O (R01290, EC 4.2.1.22). Catalysed by cystathionine beta-synthase: AJAP_04445, AJAP_08435.
* D-Ribose 5-phosphate => 5-Phospho-alpha-D-ribose 1-diphosphate. ATP + D-Ribose 5-phosphate <=> AMP + 5-Phospho-alpha-D-ribose 1-diphosphate (R01049, EC 2.7.6.1). Catalysed by ribose-phosphate pyrophosphokinase: AJAP_00395, prs (AJAP_04010).
* L-Aspartate 4-semialdehyde => L-2,4-Diaminobutanoate. L-Glutamate + L-Aspartate 4-semialdehyde <=> 2-Oxoglutarate + L-2,4-Diaminobutanoate (R06977, EC 2.6.1.76). Catalysed by diaminobutyrate-2-oxoglutarate transaminase: ectB (AJAP_02090), rhbA (AJAP_18755).
* Pyruvate => Oxaloacetate. ATP + Pyruvate + HCO3- <=> ADP + Orthophosphate + Oxaloacetate (R00344, EC 6.4.1.1). Catalysed by pyruvate carboxylase: pyc (AJAP_08875).
* 3-Methyl-2-oxobutanoic acid => alpha-Isopropylmalate. alpha-Isopropylmalate + CoA <=> Acetyl-CoA + 3-Methyl-2-oxobutanoic acid + H2O (R01213, EC 2.3.3.13). Catalysed by 2-isopropylmalate synthase: AJAP_08300, leuA (AJAP_39960).
* alpha-Isopropylmalate => (2R,3S)-3-Isopropylmalate. (2R,3S)-3-Isopropylmalate <=> alpha-Isopropylmalate (R10170, EC 4.2.1.33). Catalysed by 3-isopropylmalate/(R)-2-methylmalate dehydratase large subunit: leuC; 3-isopropylmalate/(R)-2-methylmalate dehydratase small subunit: leuD.
* (2R,3S)-3-Isopropylmalate => 4-Methyl-2-oxopentanoate. (2R,3S)-3-Isopropylmalate + NAD+ <=> 4-Methyl-2-oxopentanoate + CO2 + NADH + H+ (R10052, EC 1.1.1.85). Catalysed by 3-isopropylmalate dehydrogenase: leuB.
* L-Aspartate <=> Oxaloacetate. L-Aspartate + 2-Oxoglutarate <=> Oxaloacetate + L-Glutamate (R00355, EC 2.6.1.1). Catalysed by aspartate aminotransferase: aspC.
* L-Aspartate => L-Asparagine. ATP + L-Aspartate + L-Glutamine + H2O <=> AMP + Diphosphate + L-Asparagine + L-Glutamate (R00578, EC 6.3.5.4). Catalysed by asparagine synthase (glutamine-hydrolysing): asnO1 (AJAP_09530), asnB1 (AJAP_10795), asnO2 (AJAP_22565), asnB2 (AJAP_36850).
* L-Glutamate => L-Glutamine. ATP + L-Glutamate + Ammonia <=> ADP + Orthophosphate + L-Glutamine (R00253, EC 6.3.1.2). Catalysed by glutamine synthetase: AJAP_09095, AJAP_11325, AJAP_28620, glnA1 (AJAP_33450), glnA2 (AJAP_33505).
* L-Glutamine => L-Glutamate. 2 L-Glutamate + NADP+ <=> L-Glutamine + 2-Oxoglutarate + NADPH + H+ (R00114, EC 1.4.1.13). Catalysed by glutamate synthase (NADPH) large chain: gltB1 (AJAP_11355), gltB2 (AJAP_30990); glutamate synthase (NADPH) small chain: gltD1 (AJAP_11360), gltD2 (AJAP_30995).
* L-Threonine <=> Glycine. L-Threonine <=> Glycine + Acetaldehyde (R00751, EC 4.1.2.48). Catalysed by threonine aldolase: AJAP_40760.
* Glycine <=> L-Serine. 5,10-Methylenetetrahydrofolate + Glycine + H2O <=> Tetrahydrofolate + L-Serine (R00945, EC 2.1.2.1). Catalysed by glycine hydroxymethyltransferase: glyA1 (AJAP_09130), glyA2 (AJAP_39350).
* L-Serine => Pyruvate. L-Serine <=> Pyruvate + Ammonia (R00220, EC 4.3.1.17, 4.3.1.19). Catalysed by L-serine dehydratase: sdaA (AJAP_09140); threonine dehydratase: AJAP_02165, ilvA, AJAP_09400, AJAP_40100.
* (S)-1-Pyrroline-5-carboxylate => L-Proline. L-Proline + NAD+ <=> (S)-1-Pyrroline-5-carboxylate + NADH + H+ (R01248, EC 1.5.1.2). Catalysed by pyrroline-5-carboxylate reductase: AJAP_19075, proC.
* L-Histidinol => L-Histidine. L-Histidinol + 2 NAD+ + H2O <=> L-Histidine + 2 NADH + 2 H+ (R01158, EC 1.1.1.23). Catalysed by histidinol dehydrogenase: hisD.
* L-Leucine <=> 4-Methyl-2-oxopentanoate. L-Leucine + 2-Oxoglutarate <=> 4-Methyl-2-oxopentanoate + L-Glutamate (R01090, EC 2.6.1.42). Catalysed by branched-chain amino acid aminotransferase: ilvE.

Modules complete in this genome:
* Valine/isoleucine biosynthesis, pyruvate => valine / 2-oxobutanoate => isoleucine (M00019)
* Serine biosynthesis, glycerate-3P => serine (M00020)
* Histidine biosynthesis, PRPP => histidine (M00026)
* Ornithine biosynthesis, glutamate => ornithine (M00028)
* Ectoine biosynthesis, aspartate => ectoine (M00033)
* Citrate cycle, first carbon oxidation, oxaloacetate => 2-oxoglutarate (M00010)
* Glycolysis, core module involving three-carbon compounds (M00002)
* PRPP biosynthesis, ribose-5P => PRPP (M00005)
* Pentose phosphate pathway, non-oxidative phase, fructose-6P => ribose-5P (M00007)
* Proline biosynthesis, glutamate => proline (M00015)
* Lysine biosynthesis, succinyl-DAP pathway, aspartate => lysine (M00016)
* Threonine biosynthesis, aspartate => homoserine => threonine (M00018)
* Isoleucine biosynthesis, threonine => 2-oxobutanoate => isoleucine (M00570)
* Leucine biosynthesis, 2-oxoisovalerate => 2-oxoisocaproate (M00432)
* Arginine biosynthesis, ornithine => arginine (M00844)
